Valine, leucine and isoleucine biosynthesis in Bartonella grahamii (strain as4aup)
Subsystem of Path2Models BMID000000140770, a genome-scale metabolic model of Bartonella grahamii (strain as4aup). It holds 16 reactions and 10 genes.
The model assigns no subsystems; reactions are grouped by the KEGG pathway of their KEGG reaction, so a group may be only a fragment of its pathway. Arrows are two-way because the pipeline did not curate directions.

1. 2-Acetolactate methylmutase, EC 1.1.1.86, 5.4.99.3
   3-hydroxy-3-methyl-2-oxobutanoate <=> 2-acetyllactate  (intracellular)
   Genes: Bgr_13600

2. pyruvate:pyruvate acetaldehydetransferase (decarboxylating), EC 2.2.1.6, 4.1.3.18
   H(+) + 2 pyruvate <=> CO(2) + 2-acetyllactate  (intracellular)
   Genes: Bgr_13670 or MetaCyc_GJI6_1364_MONOMER

3. pyruvate:2-oxobutanoate acetaldehydetransferase (decarboxylating), EC 2.2.1.6, 4.1.3.18
   H(+) + 2-oxobutanoate + pyruvate <=> (S)-2-hydroxy-2-ethyl-3-oxobutanoate + CO(2)  (intracellular)
   Genes: Bgr_13670 or MetaCyc_GJI6_1364_MONOMER

4. (S)-2-Aceto-2-hydroxybutanoate:NADP+ oxidoreductase (isomerizing), EC 1.1.1.86, 5.4.99.3
   (S)-2-hydroxy-2-ethyl-3-oxobutanoate <=> (R)-3-hydroxy-3-methyl-2-oxopentanoate  (intracellular)
   Genes: Bgr_13600

5. (R)-2,3-Dihydroxy-3-methylpentanoate:NADP+ oxidoreductase (isomerizing), EC 1.1.1.86
   H(+) + (R)-3-hydroxy-3-methyl-2-oxopentanoate + NADPH <=> (2R,3R)-2,3-dihydroxy-3-methylpentanoate + NADP(+)  (intracellular)
   Genes: Bgr_13600

6. (R)-2,3-Dihydroxy-3-methylpentanoate hydro-lyase, EC 4.2.1.9
   H2O + (S)-3-methyl-2-oxovalerate <=> (2R,3R)-2,3-dihydroxy-3-methylpentanoate  (intracellular)
   Genes: Bgr_00970 or MetaCyc_GJI6_97_MONOMER

7. (R)-2,3-Dihydroxy-3-methylbutanoate:NADP+ oxidoreductase (isomerizing), EC 1.1.1.86
   H(+) + 3-hydroxy-3-methyl-2-oxobutanoate + NADPH <=> NADP(+) + 2,3-dihydroxy-3-methylbutanoate  (intracellular)
   Genes: Bgr_13600

8. 2,3-Dihydroxy-3-methylbutanoate hydro-lyase, EC 4.2.1.9
   2,3-dihydroxy-3-methylbutanoate <=> H2O + 3-methyl-2-oxobutanoate  (intracellular)
   Genes: Bgr_00970 or MetaCyc_GJI6_97_MONOMER

9. L-Valine:2-oxoglutarate aminotransferase, EC 2.6.1.42, 2.6.1.6
   3-methyl-2-oxobutanoate + L-glutamate <=> L-valine zwitterion + 2-oxoglutarate  (intracellular)
   Genes: Bgr_12240 or MetaCyc_GJI6_1223_MONOMER

10. L-Isoleucine:2-oxoglutarate aminotransferase, EC 2.6.1.42, 2.6.1.67
   2-oxoglutarate + L-isoleucine zwitterion <=> (S)-3-methyl-2-oxovalerate + L-glutamate  (intracellular)
   Genes: Bgr_12240 or MetaCyc_GJI6_1223_MONOMER

11. L-Isoleucine:NAD+ oxidoreductase(deaminating), EC 1.4.1.9
   H2O + L-isoleucine zwitterion + NAD(+) <=> H(+) + NADH(2-) + NH4(+) + (S)-3-methyl-2-oxovalerate  (intracellular)
   Genes: Bgr_12240

12. L-leucine:NAD+ oxidoreductase (deaminating), EC 1.4.1.9
   H(+) + NADH(2-) + NH4(+) + 4-methyl-2-oxopentanoate <=> L-leucine zwitterion + H2O + NAD(+)  (intracellular)
   Genes: Bgr_12240

13. L-Leucine:2-oxoglutarate aminotransferase, EC 2.6.1.42, 2.6.1.6, 2.6.1.67
   4-methyl-2-oxopentanoate + L-glutamate <=> L-leucine zwitterion + 2-oxoglutarate  (intracellular)
   Genes: Bgr_12240 or MetaCyc_GJI6_1223_MONOMER

14. L-Valine:NAD+ oxidoreductase(deaminating), EC 1.4.1.23, 1.4.1.9
   H(+) + NADH(2-) + NH4(+) + 3-methyl-2-oxobutanoate <=> L-valine zwitterion + H2O + NAD(+)  (intracellular)
   Genes: Bgr_12240

15. L-Valine:pyruvate aminotransferase, EC 2.6.1.66
   3-methyl-2-oxobutanoate + L-alanine zwitterion <=> L-valine zwitterion + pyruvate  (intracellular)
   Genes: Bgr_12240

16. L-threonine ammonia-lyase (2-oxobutanoate-forming), EC 4.3.1.19
   NH4(+) + 2-oxobutanoate <=> L-threonine zwitterion  (intracellular)
   Genes: Bgr_13470 or MetaCyc_GJI6_695_MONOMER or MetaCyc_GJI6_1344_MONOMER